Pathway: Metabolic pathways - Pseudoxanthomonas mexicana (part 3 of 8)
KEGG pathway pmex01100
Organism: Pseudoxanthomonas mexicana (Prokaryotes > Bacteria > other Gammaproteobacteria > Pseudoxanthomonas)
Derived from the reference map by orthology, which does not show that the pathway is active here.

## Siroheme biosynthesis, glutamyl-tRNA => siroheme (module M00846, complete in this genome)
8. Sirohydrochlorin <=> Siroheme. Siroheme + 2 H+ <=> Fe2+ + Sirohydrochlorin (R02864, EC 4.99.1.4). Catalysed by uroporphyrin-III C-methyltransferase / precorrin-2 dehydrogenase / sirohydrochlorin ferrochelatase: cobA.

## Arginine biosynthesis, glutamate => acetylcitrulline => arginine (module M00845, complete in this genome)
1. L-Glutamate <=> N-Acetyl-L-glutamate. Acetyl-CoA + L-Glutamate <=> CoA + N-Acetyl-L-glutamate (R00259, EC 2.3.1.1). Catalysed by amino-acid N-acetyltransferase: H4W19_14330; bifunctional N-acetylglutamate synthase/kinase: H4W19_02445.
2. N-Acetyl-L-glutamate <=> N-Acetyl-L-glutamate 5-phosphate. ATP + N-Acetyl-L-glutamate <=> ADP + N-Acetyl-L-glutamate 5-phosphate (R02649, EC 2.7.2.8). Catalysed by bifunctional N-acetylglutamate synthase/kinase: H4W19_02445.
3. N-Acetyl-L-glutamate 5-phosphate <=> N-Acetyl-L-glutamate 5-semialdehyde. N-Acetyl-L-glutamate 5-semialdehyde + Orthophosphate + NADP+ <=> N-Acetyl-L-glutamate 5-phosphate + NADPH + H+ (R03443, EC 1.2.1.38). Catalysed by N-acetyl-gamma-glutamyl-phosphate reductase: H4W19_02455.
4. N-Acetyl-L-glutamate 5-semialdehyde <=> N-Acetylornithine. N-Acetylornithine + 2-Oxoglutarate <=> N-Acetyl-L-glutamate 5-semialdehyde + L-Glutamate (R02283, EC 2.6.1.11). Catalysed by acetylornithine/N-succinyldiaminopimelate aminotransferase: H4W19_10335.
5. N-Acetylornithine + Carbamoyl phosphate <=> N-Acetyl-L-citrulline. Carbamoyl phosphate + N-Acetylornithine <=> Orthophosphate + N-Acetyl-L-citrulline (R07245, EC 2.1.3.9). Catalysed by N-acetylornithine carbamoyltransferase: H4W19_02430.
6. N-Acetyl-L-citrulline <=> L-Citrulline. N-Acetyl-L-citrulline + H2O <=> Acetate + L-Citrulline (R09107, EC 3.5.1.16). Catalysed by acetylornithine deacetylase: H4W19_02440.
7. L-Citrulline + L-Aspartate <=> N-(L-Arginino)succinate. ATP + L-Citrulline + L-Aspartate <=> AMP + Diphosphate + N-(L-Arginino)succinate (R01954, EC 6.3.4.5). Catalysed by argininosuccinate synthase: H4W19_02435.
8. N-(L-Arginino)succinate <=> L-Arginine + Fumarate. N-(L-Arginino)succinate <=> Fumarate + L-Arginine (R01086, EC 4.3.2.1). Catalysed by argininosuccinate lyase: argH (H4W19_02460).

## PreQ1 biosynthesis, GTP => 7-Aminomethyl-7-deazaguanine (module M00988, complete in this genome)
1. GTP <=> Formamidopyrimidine nucleoside triphosphate. Reaction R00428 (folE, H4W19_02385), as in step 1 of module M00126.
2. Formamidopyrimidine nucleoside triphosphate <=> 2,5-Diaminopyrimidine nucleoside triphosphate. Reaction R05046 (folE, H4W19_02385), as in step 2 of module M00126.
3. 2,5-Diaminopyrimidine nucleoside triphosphate <=> 2,5-Diamino-6-(5'-triphosphoryl-3',4'-trihydroxy-2'-oxopentyl)-amino-4-oxopyrimidine. Reaction R05048 (folE, H4W19_02385), as in step 3 of module M00126.
4. 2,5-Diamino-6-(5'-triphosphoryl-3',4'-trihydroxy-2'-oxopentyl)-amino-4-oxopyrimidine <=> 7,8-Dihydroneopterin 3'-triphosphate. Reaction R04639 (folE, H4W19_02385), as in step 4 of module M00126.
5. 7,8-Dihydroneopterin 3'-triphosphate <=> 6-Carboxy-5,6,7,8-tetrahydropterin. 7,8-Dihydroneopterin 3'-triphosphate + H2O <=> 6-Carboxy-5,6,7,8-tetrahydropterin + Acetaldehyde + Triphosphate (R09959, EC 4.1.2.50). Catalysed by 6-pyruvoyltetrahydropterin/6-carboxytetrahydropterin synthase: queD (H4W19_11405).
6. 6-Carboxy-5,6,7,8-tetrahydropterin <=> 7-Carboxy-7-carbaguanine. 6-Carboxy-5,6,7,8-tetrahydropterin <=> 7-Carboxy-7-carbaguanine + Ammonia (R10002, EC 4.3.99.3). Catalysed by 7-carboxy-7-deazaguanine synthase: queE (H4W19_17190).
7. 7-Carboxy-7-carbaguanine <=> 7-Cyano-7-carbaguanine. 2 ATP + Ammonia + 7-Carboxy-7-carbaguanine <=> 2 AMP + 2 Diphosphate + 7-Cyano-7-carbaguanine (R09978, EC 6.3.4.20). Catalysed by 7-cyano-7-deazaguanine synthase: queC (H4W19_17195).
8. 7-Cyano-7-carbaguanine <=> 7-Aminomethyl-7-carbaguanine. 7-Aminomethyl-7-carbaguanine + 2 NADP+ <=> 7-Cyano-7-carbaguanine + 2 NADPH + 2 H+ (R07605, EC 1.7.1.13). Catalysed by 7-cyano-7-deazaguanine reductase: queF (H4W19_12980).

## Methylcitrate cycle (module M00982, complete in this genome)
1. Oxaloacetate + Propanoyl-CoA <=> 2-Methylcitrate. 2-Methylcitrate + CoA <=> Propanoyl-CoA + Oxaloacetate + H2O (R00931, EC 2.3.3.5). Catalysed by 2-methylcitrate synthase: prpC.
2. 2-Methylcitrate <=> 2-Methyl-trans-aconitate. 2-Methylcitrate <=> 2-Methyl-trans-aconitate + H2O (R11263, EC 4.2.1.117). Catalysed by 2-methylcitrate dehydratase (2-methyl-trans-aconitate forming): acnD (H4W19_13255).
3. 2-Methyl-trans-aconitate <=> (Z)-But-2-ene-1,2,3-tricarboxylate (R11264, EC 5.3.3.-). Catalysed by 2-methylaconitate isomerase: prpF (H4W19_13245).
4. (Z)-But-2-ene-1,2,3-tricarboxylate <=> (2S,3R)-3-Hydroxybutane-1,2,3-tricarboxylate. (2S,3R)-3-Hydroxybutane-1,2,3-tricarboxylate <=> (Z)-But-2-ene-1,2,3-tricarboxylate + H2O (R04425, EC 4.2.1.99). Catalysed by aconitate hydratase 2 / 2-methylisocitrate dehydratase: acnB; aconitate hydratase A / 2-methylisocitrate dehydratase: acnA.
5. (2S,3R)-3-Hydroxybutane-1,2,3-tricarboxylate <=> Succinate. (2S,3R)-3-Hydroxybutane-1,2,3-tricarboxylate <=> Pyruvate + Succinate (R00409, EC 4.1.3.30). Catalysed by isocitrate/methylisocitrate lyase: aceA (H4W19_14630); methylisocitrate lyase: prpB (H4W19_18150).
6. Succinate <=> Fumarate. Reaction R02164 (H4W19_06160, H4W19_06155, sdhC, sdhD), as in step 8 of module M00009.
7. Fumarate <=> (S)-Malate. Reaction R01082 (H4W19_06280, H4W19_03120), as in step 9 of module M00009.
8. (S)-Malate <=> Oxaloacetate. Reaction R00342 (H4W19_18130), as in step 10 of module M00009.

## Shikimate pathway, phosphoenolpyruvate + erythrose-4P => chorismate (module M00022, complete in this genome)
1. Phosphoenolpyruvate + D-Erythrose 4-phosphate <=> 2-Dehydro-3-deoxy-D-arabino-heptonate 7-phosphate. Phosphoenolpyruvate + D-Erythrose 4-phosphate + H2O <=> 2-Dehydro-3-deoxy-D-arabino-heptonate 7-phosphate + Orthophosphate (R01826, EC 2.5.1.54). Catalysed by 3-deoxy-7-phosphoheptulonate synthase: H4W19_10900, H4W19_18095.
2. 2-Dehydro-3-deoxy-D-arabino-heptonate 7-phosphate <=> 3-Dehydroquinate. 2-Dehydro-3-deoxy-D-arabino-heptonate 7-phosphate <=> 3-Dehydroquinate + Orthophosphate (R03083, EC 4.2.3.4). Catalysed by 3-dehydroquinate synthase: H4W19_09105.
3. 3-Dehydroquinate <=> 3-Dehydroshikimate. 3-Dehydroquinate <=> 3-Dehydroshikimate + H2O (R03084, EC 4.2.1.10). Catalysed by 3-dehydroquinate dehydratase I: H4W19_00775; 3-dehydroquinate dehydratase II: aroQ (H4W19_10950).
4. 3-Dehydroshikimate <=> Shikimate. Shikimate + NADP+ <=> 3-Dehydroshikimate + NADPH + H+ (R02413, EC 1.1.1.25). Catalysed by shikimate dehydrogenase: aroE (H4W19_12085).
5. Shikimate <=> Shikimate 3-phosphate. ATP + Shikimate <=> ADP + Shikimate 3-phosphate (R02412, EC 2.7.1.71). Catalysed by shikimate kinase: H4W19_09100.
6. Shikimate 3-phosphate <=> 5-O-(1-Carboxyvinyl)-3-phosphoshikimate. Phosphoenolpyruvate + Shikimate 3-phosphate <=> Orthophosphate + 5-O-(1-Carboxyvinyl)-3-phosphoshikimate (R03460, EC 2.5.1.19). Catalysed by 3-phosphoshikimate 1-carboxyvinyltransferase: aroA (H4W19_05185).
7. 5-O-(1-Carboxyvinyl)-3-phosphoshikimate <=> Chorismate. 5-O-(1-Carboxyvinyl)-3-phosphoshikimate <=> Chorismate + Orthophosphate (R01714, EC 4.2.3.5). Catalysed by chorismate synthase: aroC (H4W19_06845).

## Tryptophan metabolism, tryptophan => kynurenine => 2-aminomuconate (module M00038, complete in this genome)
1. L-Tryptophan <=> L-Formylkynurenine. Reaction R00678 (H4W19_16105), as in step 1 of module M00912.
2. L-Formylkynurenine <=> L-Kynurenine. Reaction R01959 (H4W19_13550), as in step 2 of module M00912.
3. L-Kynurenine <=> 3-Hydroxy-L-kynurenine. Reaction R01960 (H4W19_03300), as in step 3 of module M00912.
4. 3-Hydroxy-L-kynurenine <=> 3-Hydroxyanthranilate. Reaction R02668 (kynU), as in step 4 of module M00912.
5. 3-Hydroxyanthranilate <=> 2-Amino-3-carboxymuconate semialdehyde. Reaction R02665 (H4W19_03325), as in step 5 of module M00912.
6. 2-Amino-3-carboxymuconate semialdehyde <=> 2-Aminomuconate semialdehyde. 2-Amino-3-carboxymuconate semialdehyde <=> 2-Aminomuconate semialdehyde + CO2 (R04323, EC 4.1.1.45). Catalysed by aminocarboxymuconate-semialdehyde decarboxylase: H4W19_03310.
7. 2-Aminomuconate semialdehyde <=> 2-Aminomuconate. 2-Aminomuconate semialdehyde + NAD+ + H2O <=> 2-Aminomuconate + H+ + NADH (R03889, EC 1.2.1.32). Catalysed by aminomuconate-semialdehyde/2-hydroxymuconate-6-semialdehyde dehydrogenase: H4W19_03340.

## UDP-MurNAc biosynthesis, Fru-6P => UDP-MurNAc (module M00995, complete in this genome)
1. D-Fructose 6-phosphate <=> D-Glucosamine 6-phosphate. L-Glutamine + D-Fructose 6-phosphate <=> L-Glutamate + D-Glucosamine 6-phosphate (R00768, EC 2.6.1.16). Catalysed by glutamine---fructose-6-phosphate transaminase (isomerizing): glmS (H4W19_11495), H4W19_14205.
2. D-Glucosamine 6-phosphate <=> alpha-D-Glucosamine 1-phosphate. alpha-D-Glucosamine 1-phosphate <=> D-Glucosamine 6-phosphate (R02060, EC 5.4.2.10). Catalysed by phosphoglucosamine mutase: glmM (H4W19_06795).
3. alpha-D-Glucosamine 1-phosphate <=> N-Acetyl-alpha-D-glucosamine 1-phosphate. Acetyl-CoA + alpha-D-Glucosamine 1-phosphate <=> CoA + N-Acetyl-alpha-D-glucosamine 1-phosphate (R05332, EC 2.3.1.157). Catalysed by bifunctional UDP-N-acetylglucosamine pyrophosphorylase / glucosamine-1-phosphate N-acetyltransferase: glmU (H4W19_11540).
4. N-Acetyl-alpha-D-glucosamine 1-phosphate <=> UDP-N-acetyl-alpha-D-glucosamine. UTP + N-Acetyl-alpha-D-glucosamine 1-phosphate <=> Diphosphate + UDP-N-acetyl-alpha-D-glucosamine (R00416, EC 2.7.7.23). Catalysed by bifunctional UDP-N-acetylglucosamine pyrophosphorylase / glucosamine-1-phosphate N-acetyltransferase: glmU.
5. UDP-N-acetyl-alpha-D-glucosamine <=> UDP-N-acetyl-3-(1-carboxyvinyl)-D-glucosamine. Phosphoenolpyruvate + UDP-N-acetyl-alpha-D-glucosamine <=> UDP-N-acetyl-3-(1-carboxyvinyl)-D-glucosamine + Orthophosphate (R00660, EC 2.5.1.7). Catalysed by UDP-N-acetylglucosamine 1-carboxyvinyltransferase: murA (H4W19_08900).
6. UDP-N-acetyl-3-(1-carboxyvinyl)-D-glucosamine <=> UDP-N-acetylmuramate. UDP-N-acetylmuramate + NAD+ <=> UDP-N-acetyl-3-(1-carboxyvinyl)-D-glucosamine + NADH + H+ (R03191, EC 1.3.1.98). Catalysed by UDP-N-acetylmuramate dehydrogenase: murB (H4W19_02135). Alternatively: UDP-N-acetylmuramate + NADP+ <=> UDP-N-acetyl-3-(1-carboxyvinyl)-D-glucosamine + NADPH + H+ (R03192, EC 1.3.1.98). Catalysed by UDP-N-acetylmuramate dehydrogenase: murB.

## Tryptophan biosynthesis, chorismate => tryptophan (module M00023, complete in this genome)
1. Chorismate <=> Anthranilate. Chorismate + Ammonia <=> Anthranilate + Pyruvate + H2O (R00985, EC 4.1.3.27). Catalysed by anthranilate synthase component I: H4W19_16215; anthranilate synthase component II: H4W19_16230. Alternatively: Chorismate + L-Glutamine <=> Anthranilate + Pyruvate + L-Glutamate (R00986, EC 4.1.3.27). Catalysed by anthranilate synthase component I: H4W19_16215; anthranilate synthase component II: H4W19_16230.
2. Anthranilate <=> N-(5-Phospho-D-ribosyl)anthranilate. N-(5-Phospho-D-ribosyl)anthranilate + Diphosphate <=> Anthranilate + 5-Phospho-alpha-D-ribose 1-diphosphate (R01073, EC 2.4.2.18). Catalysed by anthranilate phosphoribosyltransferase: trpD (H4W19_16235).
3. N-(5-Phospho-D-ribosyl)anthranilate <=> 1-(2-Carboxyphenylamino)-1-deoxy-D-ribulose 5-phosphate (R03509, EC 5.3.1.24). Catalysed by phosphoribosylanthranilate isomerase: H4W19_06820.
4. 1-(2-Carboxyphenylamino)-1-deoxy-D-ribulose 5-phosphate <=> Indoleglycerol phosphate. 1-(2-Carboxyphenylamino)-1-deoxy-D-ribulose 5-phosphate <=> Indoleglycerol phosphate + CO2 + H2O (R03508, EC 4.1.1.48). Catalysed by indole-3-glycerol phosphate synthase: trpC (H4W19_16245).
5. Indoleglycerol phosphate <=> L-Tryptophan. L-Serine + Indoleglycerol phosphate <=> L-Tryptophan + D-Glyceraldehyde 3-phosphate + H2O (R02722, EC 4.2.1.20). Catalysed by tryptophan synthase alpha chain: H4W19_06805; tryptophan synthase beta chain: trpB (H4W19_06810).

## Histidine degradation, histidine => N-formiminoglutamate => glutamate (module M00045, complete in this genome)
1. L-Histidine <=> Urocanate. L-Histidine <=> Urocanate + Ammonia (R01168, EC 4.3.1.3). Catalysed by histidine ammonia-lyase: H4W19_02500, hutH (H4W19_04485), H4W19_04740.
2. Urocanate <=> 4-Imidazolone-5-propanoate. 4-Imidazolone-5-propanoate <=> Urocanate + H2O (R02914, EC 4.2.1.49). Catalysed by urocanate hydratase: hutU (H4W19_00050), H4W19_04490.
3. 4-Imidazolone-5-propanoate <=> N-Formimino-L-glutamate. 4-Imidazolone-5-propanoate + H2O <=> N-Formimino-L-glutamate (R02288, EC 3.5.2.7). Catalysed by imidazolonepropionase: H4W19_18360.
4. N-Formimino-L-glutamate <=> N-Formyl-L-glutamate. N-Formimino-L-glutamate + H2O <=> N-Formyl-L-glutamate + Ammonia (R02286, EC 3.5.3.13). Catalysed by formimidoylglutamate deiminase: H4W19_18370.
5. N-Formyl-L-glutamate <=> L-Glutamate. N-Formyl-L-glutamate + H2O <=> Formate + L-Glutamate (R00525, EC 3.5.1.68). Catalysed by N-formylglutamate deformylase: hutG (H4W19_00500).
* Alternative to steps 4-5: N-Formimino-L-glutamate <=> L-Glutamate. N-Formimino-L-glutamate + H2O <=> L-Glutamate + Formamide (R02285, EC 3.5.3.8). Catalysed by formiminoglutamase: hutG (H4W19_04480).

## Glyoxylate cycle (module M00012, complete in this genome)
1. Acetyl-CoA + Oxaloacetate <=> Citrate. Reaction R00351 (H4W19_09890, H4W19_18145, prpC), as in step 1 of module M00009.
2. Citrate <=> cis-Aconitate. Reaction R01325 (acnA, acnB), as in step 2 of module M00009.
3. cis-Aconitate <=> Isocitrate. Reaction R01900 (acnA, acnB), as in step 2 of module M00009.
4. Isocitrate <=> Glyoxylate. Isocitrate <=> Succinate + Glyoxylate (R00479, EC 4.1.3.1). Catalysed by isocitrate/methylisocitrate lyase: aceA.
5. Acetyl-CoA + Glyoxylate <=> (S)-Malate. (S)-Malate + CoA <=> Acetyl-CoA + H2O + Glyoxylate (R00472, EC 2.3.3.9). Catalysed by malate synthase: H4W19_14625.
6. (S)-Malate <=> Oxaloacetate. Reaction R00342 (H4W19_18130), as in step 10 of module M00009.

## NAD biosynthesis, aspartate => quinolinate => NAD (module M00115, complete in this genome)
1. L-Aspartate <=> Iminoaspartate. L-Aspartate + Oxygen <=> Iminoaspartate + Hydrogen peroxide (R00481, EC 1.4.3.16). Catalysed by L-aspartate oxidase: H4W19_03920.
2. Iminoaspartate <=> Quinolinate. Quinolinate + 2 H2O + Orthophosphate <=> Iminoaspartate + Glycerone phosphate (R04292, EC 2.5.1.72). Catalysed by quinolinate synthase: nadA (H4W19_03925).
3. Quinolinate <=> Nicotinate D-ribonucleotide. Reaction R03348 (nadC), as in step 7 of module M00912.
4. Nicotinate D-ribonucleotide <=> Deamino-NAD+. Reaction R03005 (nadD, H4W19_11120), as in step 8 of module M00912.
5. Deamino-NAD+ <=> NAD+. Reaction R00189 (nadE), as in step 9 of module M00912. Alternatively: Reaction R00257 (H4W19_16995), as in step 9 of module M00912.

## Threonine biosynthesis, aspartate => homoserine => threonine (module M00018, complete in this genome)
1. L-Aspartate <=> 4-Phospho-L-aspartate. Reaction R00480 (thrA, H4W19_08640), as in step 1 of module M00016.
2. 4-Phospho-L-aspartate <=> L-Aspartate 4-semialdehyde. Reaction R02291 (H4W19_06835), as in step 2 of module M00016.
3. L-Aspartate 4-semialdehyde <=> L-Homoserine. L-Homoserine + NAD+ <=> L-Aspartate 4-semialdehyde + NADH + H+ (R01773, EC 1.1.1.3). Catalysed by homoserine dehydrogenase: H4W19_09175; bifunctional aspartokinase / homoserine dehydrogenase 1: thrA. Alternatively: L-Homoserine + NADP+ <=> L-Aspartate 4-semialdehyde + NADPH + H+ (R01775, EC 1.1.1.3). Catalysed by homoserine dehydrogenase: H4W19_09175; bifunctional aspartokinase / homoserine dehydrogenase 1: thrA.
4. L-Homoserine <=> O-Phospho-L-homoserine. ATP + L-Homoserine <=> ADP + O-Phospho-L-homoserine (R01771, EC 2.7.1.39). Catalysed by homoserine kinase: H4W19_02165.
5. O-Phospho-L-homoserine <=> L-Threonine. O-Phospho-L-homoserine + H2O <=> L-Threonine + Orthophosphate (R01466, EC 4.2.3.1). Catalysed by threonine synthase: thrC (H4W19_02170).

## Pyrimidine deoxyribonucleotide biosynthesis, UDP => dTTP (module M00938, complete in this genome)
1. UDP <=> dUDP. Reaction R02018 (H4W19_10755, H4W19_13515, H4W19_13510), as in step 7 of module M00053.
2. dUDP <=> dUTP. Reaction R02331 (ndk), as in step 8 of module M00053.
3. dUTP <=> dUMP. dUTP + H2O <=> dUMP + Diphosphate (R02100, EC 3.6.1.23). Catalysed by dUTP diphosphatase: dut (H4W19_14960).
4. dUMP <=> dTMP. dUMP + 5,10-Methylenetetrahydrofolate <=> Dihydrofolate + dTMP (R02101, EC 2.1.1.45). Catalysed by thymidylate synthase: H4W19_17450.
5. dTMP <=> dTDP. ATP + dTMP <=> ADP + dTDP (R02094, EC 2.7.4.9). Catalysed by dTMP kinase: H4W19_01785.
6. dTDP <=> dTTP. ATP + dTDP <=> ADP + dTTP (R02093, EC 2.7.4.6). Catalysed by nucleoside-diphosphate kinase: ndk.

## Adenine ribonucleotide degradation, AMP => Urate (module M00958, complete in this genome)
1. AMP <=> IMP. Reaction R00181. No gene is listed for this step.
2. IMP <=> Inosine. IMP + H2O <=> Inosine + Orthophosphate (R01126, EC 3.1.3.5). Catalysed by 5'-nucleotidase: H4W19_03275; 5'/3'-nucleotidase: surE (H4W19_00575).
3. From the substrate of step 1: AMP <=> Adenosine. AMP + H2O <=> Adenosine + Orthophosphate (R00183, EC 3.1.3.5). Catalysed by 5'-nucleotidase: H4W19_03275; 5'/3'-nucleotidase: surE.
4. Adenosine <=> Inosine. Adenosine + H2O <=> Inosine + Ammonia (R01560, EC 3.5.4.4). Catalysed by purine-nucleoside/S-methyl-5'-thioadenosine phosphorylase / adenosine deaminase: pgeF.
5. Inosine <=> Hypoxanthine. Inosine + Orthophosphate <=> Hypoxanthine + alpha-D-Ribose 1-phosphate (R01863, EC 2.4.2.1). Catalysed by purine-nucleoside/S-methyl-5'-thioadenosine phosphorylase / adenosine deaminase: pgeF.
6. Hypoxanthine <=> Xanthine. Hypoxanthine + NAD+ + H2O <=> Xanthine + NADH + H+ (R01768, EC 1.17.1.4). Catalysed by xanthine dehydrogenase YagR molybdenum-binding subunit: H4W19_04185; xanthine dehydrogenase YagS FAD-binding subunit: H4W19_04180; xanthine dehydrogenase YagT iron-sulfur-binding subunit: H4W19_04175.
7. Xanthine <=> Urate. Xanthine + NAD+ + H2O <=> Urate + NADH + H+ (R02103, EC 1.17.1.4). Catalysed by xanthine dehydrogenase YagR molybdenum-binding subunit: H4W19_04185; xanthine dehydrogenase YagS FAD-binding subunit: H4W19_04180; xanthine dehydrogenase YagT iron-sulfur-binding subunit: H4W19_04175.

## Guanine ribonucleotide biosynthesis, IMP => GDP,GTP (module M00050, complete in this genome)
1. IMP <=> Xanthosine 5'-phosphate. IMP + NAD+ + H2O <=> Xanthosine 5'-phosphate + NADH + H+ (R01130, EC 1.1.1.205). Catalysed by IMP dehydrogenase: guaB (H4W19_04840).
2. Xanthosine 5'-phosphate <=> GMP. ATP + Xanthosine 5'-phosphate + Ammonia <=> AMP + Diphosphate + GMP (R01230, EC 6.3.5.2). Catalysed by GMP synthase (glutamine-hydrolysing): guaA (H4W19_04835), H4W19_12430. Alternatively: ATP + Xanthosine 5'-phosphate + L-Glutamine + H2O <=> AMP + Diphosphate + GMP + L-Glutamate (R01231, EC 6.3.5.2). Catalysed by GMP synthase (glutamine-hydrolysing): guaA, H4W19_12430.
3. GMP <=> GDP. ATP + GMP <=> ADP + GDP (R00332, EC 2.7.4.8). Catalysed by guanylate kinase: gmk (H4W19_10160).
4. GDP <=> GTP. ATP + GDP <=> ADP + GTP (R00330, EC 2.7.4.6). Catalysed by nucleoside-diphosphate kinase: ndk.

## Pyrimidine ribonucleotide biosynthesis, UMP => UDP/UTP,CDP/CTP (module M00052, complete in this genome)
1. UMP <=> UDP. ATP + UMP <=> ADP + UDP (R00158, EC 2.7.4.22). Catalysed by uridylate kinase: H4W19_07780.
2. UDP <=> UTP. ATP + UDP <=> ADP + UTP (R00156, EC 2.7.4.6). Catalysed by nucleoside-diphosphate kinase: ndk.
3. UTP <=> CTP. ATP + UTP + Ammonia <=> ADP + Orthophosphate + CTP (R00571, EC 6.3.4.2). Catalysed by CTP synthase: H4W19_00525. Alternatively: ATP + UTP + L-Glutamine + H2O <=> ADP + Orthophosphate + CTP + L-Glutamate (R00573, EC 6.3.4.2). Catalysed by CTP synthase: H4W19_00525.
4. CTP <=> CDP. ATP + CDP <=> ADP + CTP (R00570, EC 2.7.4.6). Catalysed by nucleoside-diphosphate kinase: ndk.

## Tyrosine degradation, tyrosine => homogentisate (module M00044, complete in this genome)
1. L-Tyrosine <=> 3-(4-Hydroxyphenyl)pyruvate. L-Tyrosine + 2-Oxoglutarate <=> 3-(4-Hydroxyphenyl)pyruvate + L-Glutamate (R00734, EC 2.6.1.1, 2.6.1.57, 2.6.1.9). Catalysed by aspartate aminotransferase: H4W19_18125; histidinol-phosphate aminotransferase: H4W19_02525; aromatic-amino-acid transaminase: H4W19_05845.
2. 3-(4-Hydroxyphenyl)pyruvate <=> Homogentisate. 3-(4-Hydroxyphenyl)pyruvate + Oxygen <=> Homogentisate + CO2 (R02521, EC 1.13.11.27). Catalysed by 4-hydroxyphenylpyruvate dioxygenase: hppD (H4W19_16125).
3. Homogentisate <=> 4-Maleylacetoacetate. Homogentisate + Oxygen <=> 4-Maleylacetoacetate (R02519, EC 1.13.11.5). Catalysed by homogentisate 1,2-dioxygenase: H4W19_16135.
4. 4-Maleylacetoacetate <=> 4-Fumarylacetoacetate (R03181, EC 5.2.1.2). Catalysed by maleylacetoacetate isomerase: maiA (H4W19_16395).
5. 4-Fumarylacetoacetate <=> Acetoacetate + Fumarate. Acetoacetate + Fumarate <=> 4-Fumarylacetoacetate + H2O (R01364, EC 3.7.1.2). Catalysed by fumarylacetoacetate (FAA) hydrolase: H4W19_16390.

## Pantothenate biosynthesis, valine/L-aspartate => pantothenate (module M00119, complete in this genome)
1. L-Valine <=> 3-Methyl-2-oxobutanoic acid. Reaction R01214 (H4W19_17690), as in step 5 of module M00019.
2. 3-Methyl-2-oxobutanoic acid <=> 2-Dehydropantoate. 5,10-Methylenetetrahydrofolate + 3-Methyl-2-oxobutanoic acid + H2O <=> Tetrahydrofolate + 2-Dehydropantoate (R01226, EC 2.1.2.11). Catalysed by 3-methyl-2-oxobutanoate hydroxymethyltransferase: panB (H4W19_07015).
3. 2-Dehydropantoate <=> (R)-Pantoate. (R)-Pantoate + NADP+ <=> 2-Dehydropantoate + NADPH + H+ (R02472, EC 1.1.1.169). Catalysed by 2-dehydropantoate 2-reductase: panE (H4W19_13075).
4. New starting compound: L-Aspartate <=> beta-Alanine. L-Aspartate <=> beta-Alanine + CO2 (R00489, EC 4.1.1.11). Catalysed by aspartate 1-decarboxylase: H4W19_07005.
5. (R)-Pantoate + beta-Alanine <=> Pantothenate. ATP + (R)-Pantoate + beta-Alanine <=> AMP + Diphosphate + Pantothenate (R02473, EC 6.3.2.1). Catalysed by pantoate--beta-alanine ligase: H4W19_07010.

## Coenzyme A biosynthesis, pantothenate => CoA (module M00120, complete in this genome)
1. Pantothenate <=> D-4'-Phosphopantothenate. ATP + Pantothenate <=> ADP + D-4'-Phosphopantothenate (R03018, EC 2.7.1.33). Catalysed by type III pantothenate kinase: H4W19_16010.
2. D-4'-Phosphopantothenate <=> (R)-4'-Phosphopantothenoyl-L-cysteine. CTP + D-4'-Phosphopantothenate + L-Cysteine <=> CMP + Diphosphate + (R)-4'-Phosphopantothenoyl-L-cysteine (R04231, EC 6.3.2.5). Catalysed by phosphopantothenoylcysteine decarboxylase / phosphopantothenate---cysteine ligase: coaBC (H4W19_14955).
3. (R)-4'-Phosphopantothenoyl-L-cysteine <=> Pantetheine 4'-phosphate. (R)-4'-Phosphopantothenoyl-L-cysteine <=> Pantetheine 4'-phosphate + CO2 (R03269, EC 4.1.1.36). Catalysed by phosphopantothenoylcysteine decarboxylase / phosphopantothenate---cysteine ligase: coaBC.
4. Pantetheine 4'-phosphate <=> Dephospho-CoA. ATP + Pantetheine 4'-phosphate <=> Diphosphate + Dephospho-CoA (R03035, EC 2.7.7.3). Catalysed by pantetheine-phosphate adenylyltransferase: coaD (H4W19_08175).
5. Dephospho-CoA <=> CoA. ATP + Dephospho-CoA <=> ADP + CoA (R00130, EC 2.7.1.24). Catalysed by dephospho-CoA kinase: H4W19_09350.

## Biotin biosynthesis, pimeloyl-ACP/CoA => biotin (module M00123, complete in this genome)
1. Pimeloyl-[acyl-carrier protein] <=> 8-Amino-7-oxononanoate. Pimeloyl-[acyl-carrier protein] + L-Alanine <=> 8-Amino-7-oxononanoate + Acyl-carrier protein + CO2 (R10124, EC 2.3.1.47). Catalysed by 8-amino-7-oxononanoate synthase: bioF (H4W19_12505).
2. New starting compound: Pimeloyl-CoA <=> 8-Amino-7-oxononanoate. Pimeloyl-CoA + L-Alanine <=> 8-Amino-7-oxononanoate + CoA + CO2 (R03210, EC 2.3.1.47). Catalysed by 8-amino-7-oxononanoate synthase: bioF.
3. 8-Amino-7-oxononanoate <=> 7,8-Diaminononanoate. S-Adenosyl-L-methionine + 8-Amino-7-oxononanoate <=> S-Adenosyl-4-methylthio-2-oxobutanoate + 7,8-Diaminononanoate (R03231, EC 2.6.1.62). Catalysed by adenosylmethionine---8-amino-7-oxononanoate aminotransferase: H4W19_17335.
4. 7,8-Diaminononanoate <=> Dethiobiotin. ATP + 7,8-Diaminononanoate + CO2 <=> ADP + Orthophosphate + Dethiobiotin (R03182, EC 6.3.3.3). Catalysed by dethiobiotin synthetase: bioD (H4W19_11415).
5. Dethiobiotin <=> Biotin. Dethiobiotin + Sulfur donor + 2 S-Adenosyl-L-methionine + 2 e- + 2 H+ <=> Biotin + 2 L-Methionine + 2 5'-Deoxyadenosine (R01078, EC 2.8.1.6). Catalysed by biotin synthase: bioB (H4W19_12510).

## Molybdenum cofactor biosynthesis, GTP => molybdenum cofactor (module M00880, complete in this genome)
1. GTP <=> (8S)-3',8-Cyclo-7,8-dihydroguanosine 5'-triphosphate. GTP + S-Adenosyl-L-methionine + Reduced acceptor <=> (8S)-3',8-Cyclo-7,8-dihydroguanosine 5'-triphosphate + 5'-Deoxyadenosine + L-Methionine + Acceptor (R09394, EC 4.1.99.22). Catalysed by GTP 3',8-cyclase: moaA (H4W19_01455).
2. (8S)-3',8-Cyclo-7,8-dihydroguanosine 5'-triphosphate <=> Precursor Z. (8S)-3',8-Cyclo-7,8-dihydroguanosine 5'-triphosphate + H2O <=> Precursor Z + Diphosphate (R11372, EC 4.6.1.17). Catalysed by cyclic pyranopterin monophosphate synthase: moaC (H4W19_01460).
3. Precursor Z <=> Molybdopterin. Precursor Z + 2 Thiocarboxy-[sulfur-carrier protein] <=> Molybdopterin + 2 Sulfur-carrier protein (R09395, EC 2.8.1.12). Catalysed by molybdopterin synthase catalytic subunit: H4W19_01470.
4. Molybdopterin <=> Adenylated molybdopterin. ATP + Molybdopterin <=> Diphosphate + Adenylated molybdopterin (R09726, EC 2.7.7.75). Catalysed by molybdopterin adenylyltransferase: moaB (H4W19_17810).
5. Adenylated molybdopterin <=> Molybdoenzyme molybdenum cofactor. Adenylated molybdopterin + Molybdate <=> Molybdoenzyme molybdenum cofactor + AMP + H2O (R09735, EC 2.10.1.1). Catalysed by molybdopterin molybdotransferase: H4W19_04890, H4W19_11165.

## Methionine degradation (module M00035, complete in this genome)
1. L-Methionine <=> S-Adenosyl-L-methionine. Reaction R00177 (H4W19_16800), as in step 1 of module M00034.
2. S-Adenosyl-L-methionine <=> S-Adenosyl-L-homocysteine. S-Adenosyl-L-methionine + DNA cytosine <=> S-Adenosyl-L-homocysteine + 5-Methylcytosine in DNA (R04858, EC 2.1.1.37). Catalysed by DNA (cytosine-5)-methyltransferase 1: H4W19_12575.
3. S-Adenosyl-L-homocysteine <=> L-Homocysteine. S-Adenosyl-L-homocysteine + H2O <=> Adenosine + L-Homocysteine (R00192, EC 3.13.2.1). Catalysed by adenosylhomocysteinase: H4W19_16765.
4. L-Serine + L-Homocysteine <=> L-Cystathionine. L-Serine + L-Homocysteine <=> L-Cystathionine + H2O (R01290, EC 4.2.1.22). Catalysed by cystathionine beta-synthase: H4W19_16420.

## Adenine ribonucleotide biosynthesis, IMP => ADP,ATP (module M00049, complete in this genome)
1. IMP <=> N6-(1,2-Dicarboxyethyl)-AMP. GTP + IMP + L-Aspartate <=> GDP + Orthophosphate + N6-(1,2-Dicarboxyethyl)-AMP (R01135, EC 6.3.4.4). Catalysed by adenylosuccinate synthase: H4W19_00660, H4W19_01580.
2. N6-(1,2-Dicarboxyethyl)-AMP <=> AMP. N6-(1,2-Dicarboxyethyl)-AMP <=> Fumarate + AMP (R01083, EC 4.3.2.2). Catalysed by adenylosuccinate lyase: purB.
3. AMP <=> ADP. ATP + AMP <=> 2 ADP (R00127, EC 2.7.4.3). Catalysed by adenylate kinase: H4W19_10385.
4. ADP <=> ATP. ATP + NDP <=> ADP + Nucleoside triphosphate (R00331, EC 2.7.4.6). Catalysed by nucleoside-diphosphate kinase: ndk.

## CMP-KDO biosynthesis, ribulose-5P => CMP-KDO (module M00063, complete in this genome)
1. D-Ribulose 5-phosphate <=> D-Arabinose 5-phosphate. D-Arabinose 5-phosphate <=> D-Ribulose 5-phosphate (R01530, EC 5.3.1.13). Catalysed by arabinose-5-phosphate isomerase: H4W19_08910.
2. D-Arabinose 5-phosphate <=> 3-Deoxy-D-manno-octulosonate 8-phosphate. 3-Deoxy-D-manno-octulosonate 8-phosphate + Orthophosphate <=> Phosphoenolpyruvate + D-Arabinose 5-phosphate + H2O (R03254, EC 2.5.1.55). Catalysed by 2-dehydro-3-deoxyphosphooctonate aldolase (KDO 8-P synthase): kdsA (H4W19_00530).
3. 3-Deoxy-D-manno-octulosonate 8-phosphate <=> 3-Deoxy-D-manno-octulosonate. 3-Deoxy-D-manno-octulosonate 8-phosphate + H2O <=> 3-Deoxy-D-manno-octulosonate + Orthophosphate (R03350, EC 3.1.3.45). Catalysed by 3-deoxy-D-manno-octulosonate 8-phosphate phosphatase (KDO 8-P phosphatase): H4W19_08915.
4. 3-Deoxy-D-manno-octulosonate <=> CMP-3-deoxy-D-manno-octulosonate. CTP + 3-Deoxy-D-manno-octulosonate <=> Diphosphate + CMP-3-deoxy-D-manno-octulosonate (R03351, EC 2.7.7.38). Catalysed by 3-deoxy-manno-octulosonate cytidylyltransferase (CMP-KDO synthetase): kdsB (H4W19_06065).

## Entner-Doudoroff pathway, glucose-6P => glyceraldehyde-3P + pyruvate (module M00008, complete in this genome)
1. beta-D-Glucose 6-phosphate <=> D-Glucono-1,5-lactone 6-phosphate. Reaction R02736 (zwf), as in step 1 of module M00004.
2. D-Glucono-1,5-lactone 6-phosphate <=> 6-Phospho-D-gluconate. Reaction R02035 (pgl), as in step 2 of module M00004.
3. 6-Phospho-D-gluconate <=> 2-Dehydro-3-deoxy-6-phospho-D-gluconate. 6-Phospho-D-gluconate <=> 2-Dehydro-3-deoxy-6-phospho-D-gluconate + H2O (R02036, EC 4.2.1.12). Catalysed by phosphogluconate dehydratase: H4W19_05860.
4. 2-Dehydro-3-deoxy-6-phospho-D-gluconate <=> D-Glyceraldehyde 3-phosphate + Pyruvate (R05605, EC 4.1.2.14). Catalysed by 2-dehydro-3-deoxyphosphogluconate aldolase / (4S)-4-hydroxy-2-oxoglutarate aldolase: H4W19_05865.

## Assimilatory sulfate reduction, sulfate => H2S (module M00176, complete in this genome)
1. Sulfate <=> Adenylyl sulfate. ATP + Sulfate <=> Diphosphate + Adenylyl sulfate (R00529, EC 2.7.7.4). Catalysed by bifunctional enzyme CysN/CysC: cysN (H4W19_09630); sulfate adenylyltransferase subunit 2: cysD (H4W19_09635).
2. Adenylyl sulfate <=> 3'-Phosphoadenylyl sulfate. ATP + Adenylyl sulfate <=> ADP + 3'-Phosphoadenylyl sulfate (R00509, EC 2.7.1.25). Catalysed by bifunctional enzyme CysN/CysC: cysN.
